One subsystem of AGORA 1.03 Bifidobacterium bifidum BGN4, a genome-scale metabolic model of Bifidobacterium bifidum BGN4: 17 reactions and 13 genes.

1. L-aspartate oxidase, EC 1.4.3.16, 1.4.3.2
   L-aspartate(1-) + H2O + O2 => Hydrogen peroxide + Ammonium + Oxaloacetate  (cytosol)
   Genes: 484020.6.peg.595

2. L-aspartate oxidase, EC 1.5.99
   L-aspartate(1-) + Fumarate => H+ + Iminoaspartate + Succinate  (cytosol)

3. quinolinate synthase, EC 2.5.1.72
   Dihydroxyacetone phosphate + Iminoaspartate => 2 H2O + phosphate + quinolinate(2-)  (cytosol)
   Genes: 484020.6.peg.594

4. Nicotinate-Nucleotide Diphosphorylase (Carboxylating), EC 2.4.2.19
   2 H+ + 5-Phospho-alpha-D-ribose 1-diphosphate + quinolinate(2-) => CO2 + Nicotinate D-ribonucleotide + Diphosphate  (cytosol)
   Genes: 484020.6.peg.596

5. Nicotinate-Nucleotide Adenylyltransferase, EC 2.7.7.1, 2.7.7.18
   ATP + H+ + Nicotinate D-ribonucleotide => Deamino-NAD+ + Diphosphate  (cytosol)
   Genes: 484020.6.peg.1072

6. NAD synthase (nh3), EC 6.3.1.5, 6.3.5.1
   ATP + Deamino-NAD+ + Ammonium => AMP + H+ + NAD+ + Diphosphate  (cytosol)
   Genes: 484020.6.peg.1189

7. NAD Synthase (Glutamine-Hydrolysing), EC 6.3.5.1
   ATP + Deamino-NAD+ + L-glutamine + H2O => AMP + L-glutamate(1-) + H+ + NAD+ + Diphosphate  (cytosol)
   Genes: 484020.6.peg.1189

8. Nicotinate-nucleotide dimethylbenzimidazole phosphoribosyltransferase, EC 2.4.2.21
   5,6-Dimethylbenzimidazole + Nicotinate D-ribonucleotide => N1-(5-Phospho-alpha-D-ribosyl)-5,6-dimethylbenzimidazole + H+ + Nicotinate  (cytosol)

9. NAPRTase, EC 2.4.2.11
   H+ + Nicotinate + 5-Phospho-alpha-D-ribose 1-diphosphate => Nicotinate D-ribonucleotide + Diphosphate  (cytosol)
   Genes: 484020.6.peg.336

10. Nicotinate D-Ribonucleotide Phosphohydrolase, EC 3.1.3.-, 3.1.3.5
   H2O + Nicotinate D-ribonucleotide => Nicotinate D-ribonucleoside + phosphate  (cytosol)
   Genes: 484020.6.peg.1507

11. L-aspartate oxidase, EC 1.4.3.16
   L-aspartate(1-) + O2 => Hydrogen peroxide + H+ + Iminoaspartate  (cytosol)
   Genes: 484020.6.peg.595

12. L-aspartate oxidase
   L-aspartate(1-) + FMN => Reduced FMN + H+ + Iminoaspartate  (cytosol)
   Genes: 484020.6.peg.581

13. NAD Kinase, EC 2.7.1.23
   ATP + NAD+ => ADP + H+ + NADP+  (cytosol)
   Genes: 484020.6.peg.1082

14. NAD kinase (dTTP), EC 2.7.1.23
   dTTP + NAD+ => dTDP + H+ + NADP+  (cytosol)
   Genes: 484020.6.peg.1082

15. nicotinamidase, EC 3.5.1.19
   H2O + Nicotinamide => Nicotinate + Ammonium  (cytosol)
   Genes: 484020.6.peg.801

16. NAD(P) transhydrogenase (B-specific)
   NAD+ + NADPH <=> NADH + NADP+  (cytosol)
   Genes: (484020.6.peg.844 or 484020.6.peg.843) or 484020.6.peg.845

17. NAD(P) transhydrogenase, EC 1.6.1.1
   2 H+ [extracellular space] + NADH [cytosol] + NADP+ [cytosol] => 2 H+ [cytosol] + NAD+ [cytosol] + NADPH [cytosol]
   Genes: 484020.6.peg.845 and (484020.6.peg.844 or 484020.6.peg.843)

Subsystem: NAD metabolism